One subsystem of KBase model GCF_000418365.1, a genome-scale metabolic model of Corynebacterium terpenotabidum Y-11: 10 reactions and 6 genes.
The model file names no subsystems; reactions are grouped by the subsystem or pathway that their identifiers have in BiGG, VMH, KEGG or MetaCyc, so a group may be only a fragment of its pathway.

reaction | equation | compartment | EC | gene rule | PMID
succinyl-CoA:enzyme N6-(dihydrolipoyl)lysine S-succinyltransferase | Succinyl-CoA + Dihydrolipoamide <=> CoA + S-Succinyldihydrolipoamide | cytosol | 2.3.1.61 | A606_RS07725 | -
3-Carboxy-1-hydroxypropyl-ThPP:lipoamde | Lipoamide + 3-Carboxy-1-hydroxypropyl-ThPP <=> TPP + S-Succinyldihydrolipoamide | cytosol | 1.2.4.2 | A606_RS07725 | -
2-Oxoglutarate:Thiamin diphosphate 2-oxidoreductase(decarboxylating | 2-Oxoglutarate + TPP + H+ => CO2 + 3-Carboxy-1-hydroxypropyl-ThPP | cytosol | 1.2.4.2 | A606_RS07725 | -
(S)-malate:NAD+ oxidoreductase | NAD + L-Malate <=> NADH + Oxaloacetate + H+ | cytosol | 1.1.1.299, 1.1.1.37 | A606_RS03615 | -
acetyl-CoA:oxaloacetate C-acetyltransferase (thioester-hydrolysing) | H2O + Acetyl-CoA + Oxaloacetate => CoA + H+ + Citrate | cytosol | 2.3.3.1, 2.3.3.16, 2.3.3.3 | A606_RS02900 | -
citrate hydro-lyase (cis-aconitate-forming) | Citrate <=> H2O + cis-Aconitate | cytosol | 4.2.1.3, 4.2.1.4 | A606_RS05795 | -
isocitrate hydro-lyase (cis-aconitate-forming) | Isocitrate <=> H2O + cis-Aconitate | cytosol | 4.2.1.3 | A606_RS05795 | -
(S)-malate hydro-lyase (fumarate-forming) | L-Malate <=> H2O + Fumarate | cytosol | 4.2.1.2 | A606_RS08020 | -
Isocitrate:NADP+ oxidoreductase (decarboxylating) | NADP + Isocitrate <=> NADPH + H+ + Oxalosuccinate | cytosol | 1.1.1.42 | A606_RS09310 | -
oxalosuccinate carboxy-lyase (2-oxoglutarate-forming) | H+ + Oxalosuccinate => CO2 + 2-Oxoglutarate | cytosol | 1.1.1.42, 4.1.1.- | A606_RS09310 | -

Subsystem: Citrate cycle (TCA cycle)